A KEGG organism pathway
Organism: Bacillus sp. KICET-3 (Prokaryotes > Bacteria > Bacilli > Bacillus)
Derived from the reference map by orthology, which does not show that the pathway is active here.
Only part of this genome's gene assignments is listed here.

Genes
  secE (R5H20_00675): preprotein translocase subunit SecE [K03073]
  secG (R5H20_19860): preprotein translocase subunit SecG [K03075]
  secY (R5H20_00850): preprotein translocase subunit SecY [K03076]
  ftsY (R5H20_09110): fused signal recognition particle receptor [K03110]
  yajC (R5H20_16470): preprotein translocase subunit YajC [K03210]
  spo0A (R5H20_14765): two-component system, response regulator, stage 0 sporulation protein A [K07699]
  R5H20_06760: ATP-binding cassette domain-containing protein [K10823]

The pathway described above: Quorum sensing - Bacillus sp. KICET-3
KEGG pathway bakc02024
Class: Cellular Processes > Cellular community - prokaryotes
